KBase model GCF_001548075.1: Alternate Carbon Metabolism
Organism: Rhodovulum sulfidophilum
5 reactions and 5 genes.
The model file names no subsystems; reactions are grouped by the subsystem or pathway that their identifiers have in BiGG, VMH, KEGG or MetaCyc, so a group may be only a fragment of its pathway.

reaction | equation | compartment | EC | gene rule | PMID
Tricarballylate oxidase | Ubiquinone-8 + tricarballylate <-> cis-Aconitate + Ubiquinol-8 | cytosol | - | NHU_RS12080 | -
Glycolate oxidase | Glycolate + Ubiquinone-8 <-> Glyoxalate + Ubiquinol-8 | cytosol | - | NHU_RS15990 and NHU_RS15995 and NHU_RS15985 | -
Glycolate oxidase | Glycolate + Menaquinone 8 -> Glyoxalate + Menaquinol 8 | cytosol | - | NHU_RS15990 and NHU_RS15995 and NHU_RS15985 | -
Glycolate oxidase | Glycolate + 2-Demethylmenaquinone 8 -> Glyoxalate + 2-Demethylmenaquinol 8 | cytosol | - | NHU_RS15990 and NHU_RS15995 and NHU_RS15985 | -
Amylomaltase (maltohexaose) | Maltose + Maltohexaose <-> D-Glucose + Maltoheptaose | cytosol | 2.4.1.25 | NHU_RS08785 | -